Histidine metabolism in Lactiplantibacillus plantarum
Subsystem of Lactobacillus plantarum strain RI-509 (Tjmoutinho/Lactobacillus), a genome-scale metabolic model of Lactiplantibacillus plantarum. It holds 15 reactions and 15 genes.
The model file names no subsystems; reactions are grouped by the subsystem or pathway that their identifiers have in BiGG, VMH, KEGG or MetaCyc, so a group may be only a fragment of its pathway.

reaction | equation | compartment | EC | gene rule | PMID
rxn02320_c: 5-Amino-2-oxopentanoate:2-oxoglutarate aminotransferase | 2-Oxoglutarate + L-histidinol-phosphate <-> L-Glutamate + imidazole acetol-phosphate | cytosol | 2.6.1.9 | 1590_._380_._peg_._2098 | -
rxn01639_c: N-Formimino-L-glutamate formiminohydrolase | L-Glutamate + Formamide -> H2O + N-Formimino-L-glutamate | cytosol | 3.5.3.8 | 1590_._380_._peg_._1353 | -
rxn01641_c: 5-Formiminotetrahydrofolate:L-glutamate N-formiminotransferase | L-Glutamate + 5-Formiminotetrahydrofolate <-> Tetrahydrofolate + N-Formimino-L-glutamate | cytosol | 2.1.2.5 | 1590_._380_._peg_._1587 | -
rxn00789_c: 1-(5-phospho-D-ribosyl)-ATP:diphosphate phospho-alpha-D-ribosyl-transferase | ATP + PRPP -> PPi + H+ + Phosphoribosyl-ATP | cytosol | 2.4.2.17 | 1590_._380_._peg_._2089 | -
rxn02834_c: Phosphoribosyl-ATP pyrophosphohydrolase | H2O + Phosphoribosyl-ATP -> PPi + 2 H+ + Phosphoribosyl-AMP | cytosol | 3.6.1.31 | 1590_._380_._peg_._2096 and 1590_._380_._peg_._2097 | -
rxn02835_c: 1-(5-phospho-D-ribosyl)-AMP 1,6-hydrolase | H2O + Phosphoribosyl-AMP <-> phosphoribosylformiminoaicar-phosphate | cytosol | 3.5.4.19 | 1590_._380_._peg_._2096 and 1590_._380_._peg_._2097 | -
rxn03175_c: N-(5'-Phospho-D-ribosylformimino)-5-amino-1- (5''-phospho-D-ribosyl)-4-imidazolecarboxamide ketol-isomerase | H+ + phosphoribosylformiminoaicar-phosphate <-> phosphoribulosylformimino-AICAR-phosphate | cytosol | 5.3.1.16 | 1590_._380_._peg_._2094 | -
rxn03135_c: Imidazole-glycerol-3-phosphate synthase | L-Glutamine + phosphoribulosylformimino-AICAR-phosphate -> L-Glutamate + 2 H+ + D-erythro-imidazol-glycerol-phosphate + AICAR | cytosol | 2.4.2.-, 4.1.3.-, 4.3.2.10 | 1590_._380_._peg_._2095 | -
rxn02473_c: D-erythro-1-(Imidazol-4-yl)glycerol 3-phosphate hydro-lyase | D-erythro-imidazol-glycerol-phosphate -> H2O + imidazole acetol-phosphate | cytosol | 4.2.1.19 | 1590_._380_._peg_._2092 or 1590_._380_._peg_._1481 | -
rxn02160_c: L-Histidinol-phosphate phosphohydrolase | H2O + L-histidinol-phosphate -> Phosphate + L-Histidinol | cytosol | 3.1.3.15 | 1590_._380_._peg_._2088 | -
rxn02159_c: L-Histidinol:NAD+ oxidoreductase | NAD + L-Histidinol <-> NADH + H+ + L-Histidinal | cytosol | 1.1.1.23 | 1590_._380_._peg_._2091 or 1590_._380_._peg_._2091 | -
rxn00863_c: L-Histidinal:NAD+ oxidoreductase | H2O + NAD + L-Histidinal -> NADH + 2 H+ + L-Histidine | cytosol | 1.1.1.23 | 1590_._380_._peg_._2091 or 1590_._380_._peg_._2091 | -
rxn02353_c: beta-Alanyl-N(pai)-methyl-L-histidine hydrolase | H2O + Anserine <-> beta-Alanine + 1-Methylhistidine | cytosol | 3.4.13.20, 3.4.13.5 | 1590_._380_._peg_._1863 | -
rxn00376_c: N-Formyl-L-aspartate amidohydrolase | H2O + N-Formyl-L-aspartate <-> L-Aspartate + Formate | cytosol | 3.5.1.15, 3.5.1.8 | 1590_._380_._peg_._2780 | -
rxn02853_c: Imidazole acetaldehyde:NAD+ oxidoreductase | H2O + NAD + Imidazole acetaldehyde -> NADH + 2 H+ + 4-Imidazoleacetate | cytosol | 1.2.1.3 | 1590_._380_._peg_._2959 | -

Genes: 1590_._380_._peg_._2098, 1590_._380_._peg_._2089, 1590_._380_._peg_._2088, 1590_._380_._peg_._2091, 1590_._380_._peg_._2096, 1590_._380_._peg_._2097, 1590_._380_._peg_._1863, 1590_._380_._peg_._2094, 1590_._380_._peg_._2780, 1590_._380_._peg_._2095, 1590_._380_._peg_._2959, 1590_._380_._peg_._1353, 1590_._380_._peg_._2092, 1590_._380_._peg_._1481, 1590_._380_._peg_._1587